Path2Models BMID000000142475: Tropane, piperidine and pyridine alkaloid biosynthesis
Organism: Lactobacillus casei (strain BD-II)
2 reactions and 2 genes.
The model assigns no subsystems; reactions are grouped by the KEGG pathway of their KEGG reaction, so a group may be only a fragment of its pathway. Arrows are two-way because the pipeline did not curate directions.

reaction | equation | compartment | EC | gene rule | PMID
L-Phenylalanine:2-oxoglutarate aminotransferase | 2-oxoglutarate + L-phenylalanine <-> keto-phenylpyruvate + L-glutamate | intracellular | 2.6.1.1, 2.6.1.24, 2.6.1.42, 2.6.1.5, 2.6.1.57, 2.6.1.58, 2.6.1.60, 2.6.1.7, 2.6.1.9 | LCBD_1629 or LCBD_1639 | -
L-phenylalanine:pyruvate aminotransferase | pyruvate + L-phenylalanine <-> keto-phenylpyruvate + L-alanine zwitterion | intracellular | 2.6.1.58 | LCBD_1629 or LCBD_1639 | -

Genes: LCBD_1629, LCBD_1639